Pantothenate and CoA biosynthesis in an organism or community that the file does not name
Subsystem of SRR9222124.asm1 (Gibbons-Lab/2021_microbiome_course_data), a genome-scale metabolic model of an organism or community that the file does not name. It holds 3 reactions and 1 gene.
The model file names no subsystems; reactions are grouped by the subsystem or pathway that their identifiers have in BiGG, VMH, KEGG or MetaCyc, so a group may be only a fragment of its pathway.

1. 2-dehydropantoate formaldehyde-lyase (3-methyl-2-oxobutanoate-forming), EC 2.1.2.11, 4.1.2.12
   2-Dehydropantoate <-> 3-Methyl-2-oxobutanoate + Formaldehyde  (cytosol)
   Rhea 23276, 23277; KEGG R01216; MetaNetX MNXR94792

2. ACPPD
   H2O + Holo[acp] -> Apo[acp] + 2 H+ + Pantetheine 4'-phosphate  (cytosol)
   Genes: k79_97_101

3. HACPS
   Apo[acp] + CoA -> Holo[acp] + Adenosine 3',5'-bisphosphate  (cytosol)